# Cardiolipin Biosynthesis CL(18:2(9Z,12Z)/20:4(5Z,8Z,11Z,14Z)/18:2(9Z,12Z)/18:1(9Z)) (SMP0218197)

Organism: Homo sapiens
Category: Metabolite Pathway / Metabolic

## Description
Cardiolipin (CL) is an important component of the inner mitochondrial membrane where it constitutes about 20% of the total lipid composition. It is essential for the optimal function of numerous enzymes that are involved in mitochondrial energy metabolism (Wikipedia). Cardiolipin biosynthesis occurs mainly in the mitochondria, but there also exists an alternative synthesis route for CDP-diacylglycerol that takes place in the endoplasmic reticulum. This second route may supplement this pathway. All membrane-localized enzymes are coloured dark green in the image. First, dihydroxyacetone phosphate (or glycerone phosphate) from glycolysis is used by the cytosolic enzyme glycerol-3-phosphate dehydrogenase [NAD(+)] to synthesize sn-glycerol 3-phosphate. Second, the mitochondrial outer membrane enzyme glycerol-3-phosphate acyltransferase esterifies an acyl-group to the sn-1 position of sn-glycerol 3-phosphate to form 1-acyl-sn-glycerol 3-phosphate (lysophosphatidic acid or LPA). Third, the enzyme 1-acyl-sn-glycerol-3-phosphate acyltransferase converts LPA into phosphatidic acid (PA or 1,2-diacyl-sn-glycerol 3-phosphate) by esterifying an acyl-group to the sn-2 position of the glycerol backbone. PA is then transferred to the inner mitochondrial membrane to continue cardiolipin synthesis. Fourth, magnesium-dependent phosphatidate cytidylyltransferase catalyzes the conversion of PA into CDP-diacylglycerol. Fifth, CDP-diacylglycerol--glycerol-3-phosphate 3-phosphatidyltransferase synthesizes phosphatidylglycerophosphate (PGP). Sixth, phosphatidylglycerophosphatase and protein-tyrosine phosphatase dephosphorylates PGP to form phosphatidylglycerol (PG). Last, cardiolipin synthase catalyzes the synthesis of cardiolipin by transferring a phosphatidyl group from a second CDP-diacylglycerol to PG. It requires a divalent metal cation cofactor.

## References
PMID 16678169, PMID 21173190, PMID 22409430, PMID 18238778, PMID 24549054, PMID 7772607, PMID 14702039, PMID 17974005